# Metabolic pathways - Brevundimonas pondensis (part 5 of 7)
KEGG pathway bpon01100
Organism: Brevundimonas pondensis (Prokaryotes > Bacteria > Alphaproteobacteria > Brevundimonas)
The steps and any description are KEGG's general ones. This genome's genes are matched to them by orthology.

[Further reactions]
- D-Glycerate <=> 3-Phospho-D-glycerate. ATP + D-Glycerate <=> ADP + 3-Phospho-D-glycerate (R01514, EC 2.7.1.31). Catalysed by D-glycerate 3-kinase: IFE19_16900.
- Demethylmenaquinol <=> Menaquinol. Demethylmenaquinol + S-Adenosyl-L-methionine <=> Menaquinol + S-Adenosyl-L-homocysteine (R09736, EC 2.1.1.163). Catalysed by demethylmenaquinone methyltransferase / 2-methoxy-6-polyprenyl-1,4-benzoquinol methylase: IFE19_14920.
- Cob(II)yrinate a,c diamide <=> Adenosyl cobyrinate a,c diamide. 2 ATP + 2 Cob(II)yrinate a,c diamide + [Reduced NADPH---hemoprotein reductase] <=> 2 Triphosphate + 2 Adenosyl cobyrinate a,c diamide + [Oxidized NADPH---hemoprotein reductase] (R12184, EC 2.5.1.17). Catalysed by cob(I)alamin adenosyltransferase: IFE19_00740.
- trans-Cinnamate <=> cis-3-(3-Carboxyethenyl)-3,5-cyclohexadiene-1,2-diol. trans-Cinnamate + Oxygen + NADH + H+ <=> cis-3-(3-Carboxyethenyl)-3,5-cyclohexadiene-1,2-diol + NAD+ (R06783, EC 1.14.12.19). Catalysed by 3-phenylpropionate/trans-cinnamate dioxygenase ferredoxin reductase component: IFE19_02150, IFE19_05055, IFE19_06470.
- 5-Carboxy-2-pentenoyl-CoA <=> (3S)-3-Hydroxyadipyl-CoA. 5-Carboxy-2-pentenoyl-CoA + H2O <=> (3S)-3-Hydroxyadipyl-CoA (R06942, EC 4.2.1.17). Catalysed by 3-hydroxyacyl-CoA dehydrogenase / enoyl-CoA hydratase / 3-hydroxybutyryl-CoA epimerase: IFE19_00375.
- (3S)-3-Hydroxyadipyl-CoA <=> 3-Oxoadipyl-CoA. (3S)-3-Hydroxyadipyl-CoA + NAD+ <=> 3-Oxoadipyl-CoA + NADH + H+ (R06941, EC 1.1.1.157, 1.1.1.35). Catalysed by 3-hydroxybutyryl-CoA dehydrogenase: IFE19_15875; 3-hydroxyacyl-CoA dehydrogenase / enoyl-CoA hydratase / 3-hydroxybutyryl-CoA epimerase: IFE19_00375.
- 3-Oxoadipyl-CoA <=> Succinyl-CoA. Succinyl-CoA + Acetyl-CoA <=> CoA + 3-Oxoadipyl-CoA (R00829, EC 2.3.1.16). Catalysed by acetyl-CoA acyltransferase: IFE19_14565.
- 3,4-Dihydroxy-L-phenylalanine <=> 4,5-seco-Dopa. 3,4-Dihydroxy-L-phenylalanine + Oxygen <=> 4,5-seco-Dopa (R08836, EC 1.13.11.-). Catalysed by 4,5-DOPA dioxygenase extradiol: ygiD (IFE19_08200).
- Coproporphyrin III <=> Fe-coproporphyrin III. Fe-coproporphyrin III + 2 H+ <=> Coproporphyrin III + Fe2+ (R11329, EC 4.99.1.9). Catalysed by protoporphyrin/coproporphyrin ferrochelatase: hemH.
- L-Tryptophan <=> L-Formylkynurenine. L-Tryptophan + Oxygen <=> L-Formylkynurenine (R00678, EC 1.13.11.11). Catalysed by tryptophan 2,3-dioxygenase: IFE19_01070.
- D-Mannose 6-phosphate <=> D-Mannose 1-phosphate (R01818, EC 5.4.2.8). Catalysed by phosphomannomutase / phosphoglucomutase: IFE19_17405.
- Oxaloacetate <=> L-Aspartate. L-Aspartate + 2-Oxoglutarate <=> Oxaloacetate + L-Glutamate (R00355, EC 2.6.1.1). Catalysed by aspartate aminotransferase: IFE19_10495.
- Glycine <=> 5-Aminolevulinate. Succinyl-CoA + Glycine <=> 5-Aminolevulinate + CoA + CO2 (R00830, EC 2.3.1.37). Catalysed by 5-aminolevulinate synthase: hemA (IFE19_10260).
- Anthraniloyl-CoA <=> 2-Methylquinolin-4-ol. Anthraniloyl-CoA + 2 Malonyl-CoA <=> 2-Methylquinolin-4-ol + 3 CO2 + 3 CoA (R12049, EC 2.3.1.-). Catalysed by acyl carrier protein: IFE19_06845.
- Indoleglycerol phosphate <=> Indole. Indoleglycerol phosphate <=> Indole + D-Glyceraldehyde 3-phosphate (R02340, EC 4.2.1.20). Catalysed by tryptophan synthase alpha chain: IFE19_00090; tryptophan synthase beta chain: trpB.
- Acetate <=> Acetyl phosphate. ATP + Acetate <=> ADP + Acetyl phosphate (R00315, EC 2.7.2.1). Catalysed by acetate kinase: IFE19_05355.
- 5,10-Methylenetetrahydrofolate <=> 5-Methyltetrahydrofolate. 5-Methyltetrahydrofolate + NAD+ <=> 5,10-Methylenetetrahydrofolate + NADH + H+ (R07168, EC 1.5.1.54). Catalysed by methylenetetrahydrofolate reductase (NADH): metF (IFE19_10545).
- 2-trans,6-trans-Farnesal <=> Farnesoic acid. 2-trans,6-trans-Farnesal + NAD+ + H2O <=> Farnesoic acid + NADH + H+ (R08146, EC 1.2.1.3). Catalysed by aldehyde dehydrogenase (NAD+): IFE19_04740.
- Dethiobiotin <=> Biotin. Dethiobiotin + Sulfur donor + 2 S-Adenosyl-L-methionine + 2 e- + 2 H+ <=> Biotin + 2 L-Methionine + 2 5'-Deoxyadenosine (R01078, EC 2.8.1.6). Catalysed by biotin synthase: bioB (IFE19_00705).
- Naphthalene <=> cis-1,2-Dihydronaphthalene-1,2-diol. Naphthalene + Oxygen + NADH + H+ <=> cis-1,2-Dihydronaphthalene-1,2-diol + NAD+ (R02968, EC 1.14.12.12). Catalysed by naphthalene 1,2-dioxygenase ferredoxin component: IFE19_06485.
- L-Threonine <=> 2-Oxobutanoate. L-Threonine <=> 2-Oxobutanoate + Ammonia (R00996, EC 4.3.1.19). Catalysed by threonine dehydratase: IFE19_00920, ilvA (IFE19_13900), IFE19_16210.
- (Gal)1 (GlcNAc)2 (S)1 <=> (Gal)1 (GlcNAc)1 (S)1. G13074 + H2O <=> G01391 + N-Acetyl-D-glucosamine (R07809, EC 3.2.1.52). Catalysed by hexosaminidase: IFE19_08470.
- (Gal)1 (GlcNAc)2 (S)2 <=> (Gal)1 (GlcNAc)1 (S)1. G13073 + H2O <=> G01391 + N-Acetyl-D-glucosamine 6-sulfate (R07810, EC 3.2.1.52). Catalysed by hexosaminidase: IFE19_08470.
- S-Adenosyl-L-homocysteine <=> S-Ribosyl-L-homocysteine. S-Adenosyl-L-homocysteine + H2O <=> S-Ribosyl-L-homocysteine + Adenine (R00194, EC 3.2.2.9). Catalysed by adenosylhomocysteine nucleosidase: IFE19_06600.
- L-Cystathionine <=> L-Cysteine. L-Cystathionine + H2O <=> L-Cysteine + Ammonia + 2-Oxobutanoate (R01001, EC 4.4.1.1). Catalysed by cystathionine gamma-lyase: IFE19_06385.
- 7,8-Dihydroneopterin 3'-triphosphate <=> 6-Pyruvoyltetrahydropterin. 7,8-Dihydroneopterin 3'-triphosphate <=> 6-Pyruvoyltetrahydropterin + Triphosphate (R04286, EC 4.2.3.12). Catalysed by 6-pyruvoyltetrahydropterin/6-carboxytetrahydropterin synthase: IFE19_02300.
- Ammonia <=> L-Glutamine. ATP + L-Glutamate + Ammonia <=> ADP + Orthophosphate + L-Glutamine (R00253, EC 6.3.1.2). Catalysed by glutamine synthetase: glnA (IFE19_08885).
- (2R)-3-Sulfolactate <=> 3-Sulfopyruvate. (2R)-3-Sulfolactate + NAD+ <=> 3-Sulfopyruvate + NADH + H+ (R07136, EC 1.1.1.37). Catalysed by malate dehydrogenase: mdh.
- N-Acetylornithine <=> L-Ornithine. N-Acetylornithine + L-Glutamate <=> L-Ornithine + N-Acetyl-L-glutamate (R02282, EC 2.3.1.35). Catalysed by glutamate N-acetyltransferase / amino-acid N-acetyltransferase: argJ.
- 3-Oxopropanoate <=> Acetyl-CoA. 3-Oxopropanoate + CoA + NAD+ <=> Acetyl-CoA + CO2 + NADH + H+ (R00705, EC 1.2.1.18, 1.2.1.27). Catalysed by malonate-semialdehyde dehydrogenase (acetylating) / methylmalonate-semialdehyde dehydrogenase: IFE19_11185.
- 3-Oxopropanoate <=> Acetyl-CoA. 3-Oxopropanoate + CoA + NADP+ <=> Acetyl-CoA + CO2 + NADPH + H+ (R00706, EC 1.2.1.18). Catalysed by malonate-semialdehyde dehydrogenase (acetylating) / methylmalonate-semialdehyde dehydrogenase: IFE19_11185.
- O-Phospho-L-homoserine <=> L-Threonine. O-Phospho-L-homoserine + H2O <=> L-Threonine + Orthophosphate (R01466, EC 4.2.3.1). Catalysed by threonine synthase: IFE19_12955.
- 5-Carboxymethyl-2-hydroxymuconate <=> 5-Carboxy-2-oxohept-3-enedioate (R04379, EC 5.3.3.10). Catalysed by 5-carboxymethyl-2-hydroxymuconate isomerase: IFE19_09205.
- D-Galacturonate <=> D-Tagaturonate (R01983, EC 5.3.1.12). Catalysed by glucuronate isomerase: uxaC.
- Acetoacetate <=> (R)-3-Hydroxybutanoate. (R)-3-Hydroxybutanoate + NAD+ <=> Acetoacetate + NADH + H+ (R01361, EC 1.1.1.30). Catalysed by 3-hydroxybutyrate dehydrogenase: IFE19_08340.
- L-Serine <=> Pyruvate. L-Serine <=> Pyruvate + Ammonia (R00220, EC 4.3.1.19). Catalysed by threonine dehydratase: IFE19_00920, ilvA, IFE19_16210.
- 3-Aminopropanal <=> beta-Alanine. 3-Aminopropanal + NAD+ + H2O <=> beta-Alanine + NADH + H+ (R00904, EC 1.2.1.3). Catalysed by aldehyde dehydrogenase (NAD+): IFE19_04740.
- UDP-2-acetamido-2-deoxy-alpha-D-ribo-hex-3-uluronate <=> UDP-2-acetamido-3-amino-2,3-dideoxy-alpha-D-glucuronate. UDP-2-acetamido-2-deoxy-alpha-D-ribo-hex-3-uluronate + L-Glutamate <=> UDP-2-acetamido-3-amino-2,3-dideoxy-alpha-D-glucuronate + 2-Oxoglutarate (R10141, EC 2.6.1.98). Catalysed by UDP-2-acetamido-2-deoxy-ribo-hexuluronate aminotransferase: IFE19_16230.
- 1D-myo-Inositol 3-phosphate <=> myo-Inositol. 1D-myo-Inositol 3-phosphate + H2O <=> myo-Inositol + Orthophosphate (R01187, EC 3.1.3.25). Catalysed by myo-inositol-1(or 4)-monophosphatase: IFE19_11525, IFE19_12640.
- N4-Acetylaminobutanal <=> 4-Acetamidobutanoate. N4-Acetylaminobutanal + NAD+ + H2O <=> 4-Acetamidobutanoate + NADH + H+ (R05050, EC 1.2.1.3). Catalysed by aldehyde dehydrogenase (NAD+): IFE19_04740.
- D-Galactose <=> alpha-D-Galactose (R10619, EC 5.1.3.3). Catalysed by aldose 1-epimerase: IFE19_15290.
- 1-Acyl-sn-glycerol 3-phosphate <=> Phosphatidate. Phosphatidate + CoA <=> 1-Acyl-sn-glycerol 3-phosphate + Acyl-CoA (R02241, EC 2.3.1.51). Catalysed by 1-acyl-sn-glycerol-3-phosphate acyltransferase: IFE19_00865, IFE19_07950.
- 2,5-Dioxopentanoate <=> 2-Oxoglutarate. 2,5-Dioxopentanoate + NADP+ + H2O <=> 2-Oxoglutarate + NADPH + H+ (R00264, EC 1.2.1.3). Catalysed by aldehyde dehydrogenase (NAD+): IFE19_04740.
- (S)-1-Pyrroline-5-carboxylate <=> L-Proline. L-Proline + NAD+ <=> (S)-1-Pyrroline-5-carboxylate + NADH + H+ (R01248, EC 1.5.1.2). Catalysed by pyrroline-5-carboxylate reductase: IFE19_11795.
- D-glycero-alpha-D-manno-Heptose 1,7-bisphosphate <=> D-glycero-alpha-D-manno-Heptose 1-phosphate. D-glycero-alpha-D-manno-Heptose 1,7-bisphosphate + H2O <=> D-glycero-alpha-D-manno-Heptose 1-phosphate + Orthophosphate (R09771, EC 3.1.3.83). Catalysed by D-glycero-D-manno-heptose 1,7-bisphosphate phosphatase: IFE19_16240.
- Chorismate <=> Prephenate (R01715, EC 5.4.99.5). Catalysed by chorismate mutase / prephenate dehydratase: IFE19_07230.
- Prephenate <=> Phenylpyruvate. Prephenate <=> Phenylpyruvate + H2O + CO2 (R01373, EC 4.2.1.51). Catalysed by prephenate dehydratase: IFE19_07225; chorismate mutase / prephenate dehydratase: IFE19_07230.
- Phenylpyruvate <=> L-Phenylalanine. L-Phenylalanine + 2-Oxoglutarate <=> Phenylpyruvate + L-Glutamate (R00694, EC 2.6.1.1, 2.6.1.9). Catalysed by aspartate aminotransferase: IFE19_10495; histidinol-phosphate aminotransferase: IFE19_00855.
- Isocitrate <=> Citrate. Citrate <=> Isocitrate (R01324, EC 4.2.1.3). Catalysed by aconitate hydratase 2 / 2-methylisocitrate dehydratase: acnB; aconitate hydratase A / 2-methylisocitrate dehydratase: acnA.
- Phosphatidate <=> CDP-diacylglycerol. CTP + Phosphatidate <=> Diphosphate + CDP-diacylglycerol (R01799, EC 2.7.7.41). Catalysed by phosphatidate cytidylyltransferase: IFE19_09110.
- L-Arogenate <=> L-Phenylalanine. L-Arogenate <=> L-Phenylalanine + H2O + CO2 (R00691, EC 4.2.1.51). Catalysed by prephenate dehydratase: IFE19_07225; chorismate mutase / prephenate dehydratase: IFE19_07230.
- UDP-glucuronate <=> UDP-D-xylose. UDP-glucuronate <=> UDP-D-xylose + CO2 (R01384, EC 4.1.1.35). Catalysed by UDP-glucuronate decarboxylase: IFE19_01665.
- UDP-glucose <=> UDP-6-sulfoquinovose. UDP-glucose + Sulfite <=> UDP-6-sulfoquinovose + H2O (R05775, EC 3.13.1.1). Catalysed by UDP-sulfoquinovose synthase: IFE19_17370.
- L-Ornithine <=> Putrescine. L-Ornithine <=> Putrescine + CO2 (R00670, EC 4.1.1.17). Catalysed by ornithine decarboxylase: IFE19_14505.
- D-Glucose 1-phosphate <=> D-Glucose 6-phosphate (R08639, EC 5.4.2.2). Catalysed by phosphomannomutase / phosphoglucomutase: IFE19_17405.
- Hexadecanoic acid <=> Palmitoyl-CoA. ATP + Hexadecanoic acid + CoA <=> AMP + Palmitoyl-CoA + Diphosphate (R01280, EC 6.2.1.3). Catalysed by long-chain-fatty-acid---CoA ligase: IFE19_08555.
- Ubiquinone + NADH + H+ => Ubiquinol + NAD+. Ubiquinone + NADH + H+ + 4 H+ <=> Ubiquinol + NAD+ + 4 H+ (R11945, EC 7.1.1.2). Catalysed by NADH-quinone oxidoreductase subunit A: IFE19_09310; NADH-quinone oxidoreductase subunit B: IFE19_09305; NADH-quinone oxidoreductase subunit C: IFE19_09300; NADH-quinone oxidoreductase subunit D: IFE19_09295; NADH-quinone oxidoreductase subunit E: nuoE (IFE19_09290); NADH-quinone oxidoreductase subunit F: nuoF (IFE19_09280); NADH-quinone oxidoreductase subunit G: IFE19_09275; NADH-quinone oxidoreductase subunit H: nuoH (IFE19_09270); NADH-quinone oxidoreductase subunit I: nuoI (IFE19_09255); NADH-quinone oxidoreductase subunit J: IFE19_09250; NADH-quinone oxidoreductase subunit K: nuoK (IFE19_09245); NADH-quinone oxidoreductase subunit L: nuoL (IFE19_09240); NADH-quinone oxidoreductase subunit M: IFE19_09235; NADH-quinone oxidoreductase subunit N: nuoN (IFE19_09230).
- D-Ribose 5-phosphate <=> 5-Phospho-alpha-D-ribose 1-diphosphate. ATP + D-Ribose 5-phosphate <=> AMP + 5-Phospho-alpha-D-ribose 1-diphosphate (R01049, EC 2.7.6.1). Catalysed by ribose-phosphate pyrophosphokinase: IFE19_05275, IFE19_10975.
- Salicylate <=> 2,5-Dihydroxybenzoate. Salicylate + NADH + Oxygen + H+ <=> 2,5-Dihydroxybenzoate + NAD+ + H2O (R07709, EC 1.14.13.172). Catalysed by naphthalene 1,2-dioxygenase ferredoxin component: IFE19_06485; salicylate 5-hydroxylase large subunit: IFE19_06475; salicylate 5-hydroxylase small subunit: IFE19_06480.
- Salicylate <=> 2,5-Dihydroxybenzoate. Salicylate + NADPH + Oxygen + H+ <=> 2,5-Dihydroxybenzoate + NADP+ + H2O (R07710, EC 1.14.13.172). Catalysed by naphthalene 1,2-dioxygenase ferredoxin component: IFE19_06485; salicylate 5-hydroxylase large subunit: IFE19_06475; salicylate 5-hydroxylase small subunit: IFE19_06480.
- 2-Oxoadipate <=> Glutaryl-CoA. 2-Oxoadipate + CoA + NAD+ <=> Glutaryl-CoA + CO2 + NADH + H+ (R01933, EC 1.2.1.-). Catalysed by dihydrolipoyl dehydrogenase: lpdA; 2-oxoglutarate dehydrogenase E2 component (dihydrolipoamide succinyltransferase): odhB.
- Malonyl-[acyl-carrier protein] + Hexadecanoyl-[acp] <=> 3-Oxostearoyl-[acp]. Hexadecanoyl-[acp] + Malonyl-[acyl-carrier protein] <=> 3-Oxostearoyl-[acp] + Acyl-carrier protein + CO2 (R07762, EC 2.3.1.179, 2.3.1.41). Catalysed by 3-oxoacyl-[acyl-carrier-protein] synthase I: fabB; 3-oxoacyl-[acyl-carrier-protein] synthase II: fabF.
- 3-Oxostearoyl-[acp] <=> (3R)-3-Hydroxyoctadecanoyl-[acyl-carrier protein]. 3-Oxostearoyl-[acp] + NADPH + H+ <=> (3R)-3-Hydroxyoctadecanoyl-[acyl-carrier protein] + NADP+ (R07763, EC 1.1.1.100). Catalysed by 3-oxoacyl-[acyl-carrier protein] reductase: IFE19_00565, IFE19_04735, fabG, IFE19_08570, IFE19_13360.
- (3R)-3-Hydroxyoctadecanoyl-[acyl-carrier protein] <=> (2E)-Octadecenoyl-[acp]. (3R)-3-Hydroxyoctadecanoyl-[acyl-carrier protein] <=> (2E)-Octadecenoyl-[acp] + H2O (R07764, EC 2.3.1.-, 4.2.1.-). Catalysed by 3-hydroxyacyl-[acyl-carrier-protein] dehydratase: fabZ.
- (2E)-Octadecenoyl-[acp] <=> Octadecanoyl-[acyl-carrier protein]. (2E)-Octadecenoyl-[acp] + NADH + H+ <=> Octadecanoyl-[acyl-carrier protein] + NAD+ (R07765, EC 1.3.1.9). Catalysed by enoyl-[acyl-carrier protein] reductase I: IFE19_15980.
- CoA <=> Acyl-carrier protein. CoA + Apo-[acyl-carrier protein] <=> Adenosine 3',5'-bisphosphate + Acyl-carrier protein (R01625, EC 2.7.8.7). Catalysed by holo-[acyl-carrier protein] synthase: IFE19_07125.
- Pantetheine 4'-phosphate <=> Dephospho-CoA. Dephospho-CoA + H2O <=> Pantetheine 4'-phosphate + AMP (R03036, EC 3.6.1.9). Catalysed by nucleoside triphosphate diphosphatase: mazG (IFE19_08175).
- Acetoacetyl-CoA <=> Acetoacetate. Succinyl-CoA + Acetoacetate <=> Succinate + Acetoacetyl-CoA (R00410, EC 2.8.3.5). Catalysed by 3-oxoacid CoA-transferase subunit A: IFE19_11360; 3-oxoacid CoA-transferase subunit B: IFE19_11365.
- Acetoacetyl-CoA <=> (S)-3-Hydroxybutanoyl-CoA. (S)-3-Hydroxybutanoyl-CoA + NADP+ <=> Acetoacetyl-CoA + NADPH + H+ (R01976, EC 1.1.1.157). Catalysed by 3-hydroxybutyryl-CoA dehydrogenase: IFE19_15875.
- (S)-3-Hydroxybutanoyl-CoA <=> (R)-3-Hydroxybutanoyl-CoA (R03276, EC 5.1.2.3). Catalysed by 3-hydroxyacyl-CoA dehydrogenase / enoyl-CoA hydratase / 3-hydroxybutyryl-CoA epimerase: IFE19_00375.
- (R)-3-Hydroxybutanoyl-CoA <=> Poly-beta-hydroxybutyrate. n (R)-3-Hydroxybutanoyl-CoA <=> Poly-beta-hydroxybutyrate + n CoA (R04254, EC 2.3.1.304). Catalysed by poly[(R)-3-hydroxyalkanoate] polymerase subunit PhaC: phaC (IFE19_10115).
- Poly-beta-hydroxybutyrate <=> (R)-3-((R)-3-Hydroxybutanoyloxy)butanoate. Poly-beta-hydroxybutyrate + H2O <=> Poly[(R)-3-hydroxybutanoate]x + (R)-3-((R)-3-Hydroxybutanoyloxy)butanoate (R05118, EC 3.1.1.75). Catalysed by poly(3-hydroxybutyrate) depolymerase: IFE19_15935.
- 3-Oxopropanoate <=> beta-Alanine. L-Alanine + 3-Oxopropanoate <=> Pyruvate + beta-Alanine (R00907, EC 2.6.1.18). Catalysed by beta-alanine--pyruvate transaminase: IFE19_04710.
- Propanoyl-CoA <=> 2-Methylacetoacetyl-CoA. Propanoyl-CoA + Acetyl-CoA <=> CoA + 2-Methylacetoacetyl-CoA (R00927, EC 2.3.1.16). Catalysed by acetyl-CoA acyltransferase: IFE19_14565.
- Propanoyl-CoA <=> Enzyme N6-(S-propyldihydrolipoyl)lysine. Propanoyl-CoA + Enzyme N6-(dihydrolipoyl)lysine <=> CoA + Enzyme N6-(S-propyldihydrolipoyl)lysine (R10998, EC 2.3.1.168). Catalysed by 2-oxoisovalerate dehydrogenase E2 component (dihydrolipoyl transacylase): IFE19_00790.
- 2,5-Dichloro-4-oxohex-2-enedioate <=> 2,5-Dichloro-carboxymethylenebut-2-en-4-olide. 2,5-Dichloro-carboxymethylenebut-2-en-4-olide + H2O <=> 2,5-Dichloro-4-oxohex-2-enedioate (R06835, EC 3.1.1.45). Catalysed by carboxymethylenebutenolidase: IFE19_16080.
- L-Glutamate <=> L-Glutamine. L-Glutamine + H2O <=> L-Glutamate + Ammonia (R00256, EC 3.5.1.2, 6.3.5.5). Catalysed by carbamoyl-phosphate synthase large subunit: carB; carbamoyl-phosphate synthase small subunit: carA; phosphoribosylformylglycinamidine synthase subunit PurQ / glutaminase: purQ.
- L-Glutamate <=> D-Glutamate (R00260, EC 5.1.1.3). Catalysed by glutamate racemase: IFE19_16030.
- 2-Oxoglutarate <=> L-Glutamate. 2 L-Glutamate + NADP+ <=> L-Glutamine + 2-Oxoglutarate + NADPH + H+ (R00114, EC 1.4.1.13). Catalysed by glutamate synthase (NADPH) large chain: gltB; glutamate synthase (NADPH) small chain: IFE19_15675.
- L-Glutamate <=> (S)-1-Pyrroline-5-carboxylate. (S)-1-Pyrroline-5-carboxylate + NAD+ + 2 H2O <=> L-Glutamate + NADH + H+ (R00707, EC 1.2.1.88). Catalysed by RHH-type transcriptional regulator, proline utilization regulon repressor / proline dehydrogenase / delta 1-pyrroline-5-carboxylate dehydrogenase: putA.
- 2-Oxoglutarate <=> L-Glutamate. L-Glutamate + NAD+ + H2O <=> 2-Oxoglutarate + Ammonia + NADH + H+ (R00243, EC 1.4.1.2). Catalysed by glutamate dehydrogenase: IFE19_16650.
- (4R)-4-Hydroxy-2-oxoglutarate <=> L-erythro-4-Hydroxyglutamate. L-erythro-4-Hydroxyglutamate + 2-Oxoglutarate <=> (4R)-4-Hydroxy-2-oxoglutarate + L-Glutamate (R05052, EC 2.6.1.1). Catalysed by aspartate aminotransferase: IFE19_10495.
- L-erythro-4-Hydroxyglutamate <=> L-1-Pyrroline-3-hydroxy-5-carboxylate. L-1-Pyrroline-3-hydroxy-5-carboxylate + NAD+ + 2 H2O <=> L-erythro-4-Hydroxyglutamate + NADH + H+ (R04444, EC 1.2.1.88). Catalysed by RHH-type transcriptional regulator, proline utilization regulon repressor / proline dehydrogenase / delta 1-pyrroline-5-carboxylate dehydrogenase: putA.
- L-erythro-4-Hydroxyglutamate <=> L-1-Pyrroline-3-hydroxy-5-carboxylate. L-1-Pyrroline-3-hydroxy-5-carboxylate + NADP+ + 2 H2O <=> L-erythro-4-Hydroxyglutamate + NADPH + H+ (R04445, EC 1.2.1.88). Catalysed by RHH-type transcriptional regulator, proline utilization regulon repressor / proline dehydrogenase / delta 1-pyrroline-5-carboxylate dehydrogenase: putA.
- L-erythro-4-Hydroxyglutamate <=> L-4-Hydroxyglutamate semialdehyde. L-erythro-4-Hydroxyglutamate + NADH + H+ <=> L-4-Hydroxyglutamate semialdehyde + NAD+ + H2O (R05051, EC 1.2.1.88). Catalysed by RHH-type transcriptional regulator, proline utilization regulon repressor / proline dehydrogenase / delta 1-pyrroline-5-carboxylate dehydrogenase: putA.
- (4R)-4-Hydroxy-2-oxoglutarate <=> L-erythro-4-Hydroxyglutamate. D-Aspartate + (4R)-4-Hydroxy-2-oxoglutarate <=> Oxaloacetate + L-erythro-4-Hydroxyglutamate (R05053, EC 2.6.1.21). Catalysed by D-alanine transaminase: IFE19_08150.
- Glycine <=> L-2-Amino-3-oxobutanoic acid. Acetyl-CoA + Glycine <=> CoA + L-2-Amino-3-oxobutanoic acid (R00371, EC 2.3.1.29). Catalysed by glycine C-acetyltransferase: IFE19_11120.
- Glycine <=> L-Threonine. L-Threonine <=> Glycine + Acetaldehyde (R00751, EC 4.1.2.48). Catalysed by threonine aldolase: IFE19_07295.
- L-Threonine <=> L-2-Amino-3-oxobutanoic acid. L-Threonine + NAD+ <=> L-2-Amino-3-oxobutanoic acid + NADH + H+ (R01465, EC 1.1.1.103). Catalysed by threonine 3-dehydrogenase: tdh (IFE19_11115).
- L-Aspartate <=> D-Aspartate (R00491, EC 5.1.1.13). Catalysed by aspartate racemase: IFE19_02460.
- Acetaldehyde <=> Acetate. Acetaldehyde + NAD+ + H2O <=> Acetate + NADH + H+ (R00710, EC 1.2.1.3). Catalysed by aldehyde dehydrogenase (NAD+): IFE19_04740.
- Acetaldehyde <=> Acetate. Acetaldehyde + NADP+ + H2O <=> Acetate + NADPH + H+ (R00711, EC 1.2.1.-). Catalysed by aldehyde dehydrogenase: IFE19_08495.
- alpha-D-Ribose 1,2-cyclic phosphate 5-phosphate <=> D-Ribose 1,5-bisphosphate. alpha-D-Ribose 1,2-cyclic phosphate 5-phosphate + H2O <=> D-Ribose 1,5-bisphosphate (R10205, EC 3.1.4.55). Catalysed by phosphoribosyl 1,2-cyclic phosphate phosphodiesterase: IFE19_08420.
- Pyruvate <=> Acetyl-CoA. Pyruvate + CoA + NAD+ <=> Acetyl-CoA + CO2 + NADH + H+ (R00209, EC 1.2.1.104). Catalysed by pyruvate dehydrogenase E1 component subunit alpha: pdhA (IFE19_08255); pyruvate dehydrogenase E1 component subunit beta: IFE19_08260; dihydrolipoyl dehydrogenase: lpdA; pyruvate dehydrogenase E2 component (dihydrolipoyllysine-residue acetyltransferase): IFE19_08265.
- Pyruvate <=> (R)-Lactate. (R)-Lactate + NAD+ <=> Pyruvate + NADH + H+ (R00704, EC 1.1.1.28). Catalysed by D-lactate dehydrogenase: IFE19_05315.
- Pyruvate <=> L-Cysteine. L-Cysteine + H2O <=> Hydrogen sulfide + Pyruvate + Ammonia (R00782, EC 4.4.1.1, 4.4.1.13). Catalysed by cystathionine gamma-lyase: IFE19_06385; cysteine-S-conjugate beta-lyase: metC.
- L-Cystine <=> Thiocysteine. L-Cystine + H2O <=> Pyruvate + Ammonia + Thiocysteine (R02408, EC 4.4.1.1, 4.4.1.13). Catalysed by cystathionine gamma-lyase: IFE19_06385; cysteine-S-conjugate beta-lyase: metC.
- L-Cysteate <=> 3-Sulfopyruvate. L-Cysteate + 2-Oxoglutarate <=> 3-Sulfopyruvate + L-Glutamate (R02433, EC 2.6.1.1). Catalysed by aspartate aminotransferase: IFE19_10495.
- Pyruvate <=> D-Alanine. D-Alanine + 2-Oxoglutarate <=> Pyruvate + D-Glutamate (R01148, EC 2.6.1.21). Catalysed by D-alanine transaminase: IFE19_08150.
- D-Alanine <=> D-Alanyl-D-alanine. ATP + 2 D-Alanine <=> ADP + Orthophosphate + D-Alanyl-D-alanine (R01150, EC 6.3.2.4). Catalysed by D-alanine-D-alanine ligase: IFE19_11855.
- Pyruvate <=> D-Alanine. D-Amino acid + Pyruvate <=> 2-Oxo acid + D-Alanine (R01344, EC 2.6.1.21). Catalysed by D-alanine transaminase: IFE19_08150.
- Pyruvate <=> Mercaptopyruvate. Mercaptopyruvate + Thioredoxin <=> Hydrogen sulfide + Pyruvate + Thioredoxin disulfide (R03105, EC 2.8.1.2). Catalysed by thiosulfate/3-mercaptopyruvate sulfurtransferase: sseA (IFE19_08060).
- 3-Sulfinylpyruvate <=> 3-Sulfino-L-alanine. 3-Sulfino-L-alanine + 2-Oxoglutarate <=> 3-Sulfinylpyruvate + L-Glutamate (R02619, EC 2.6.1.1). Catalysed by aspartate aminotransferase: IFE19_10495.
- L-Cysteine + [Enzyme]-cysteine <=> [Enzyme]-S-sulfanylcysteine. [Enzyme]-cysteine + L-Cysteine <=> [Enzyme]-S-sulfanylcysteine + L-Alanine (R07460, EC 2.8.1.7). Catalysed by cysteine desulfurase: IFE19_08750.
- Mercaptopyruvate <=> L-Cysteine. L-Cysteine + 2-Oxoglutarate <=> Mercaptopyruvate + Glutamate (R00896, EC 2.6.1.1). Catalysed by aspartate aminotransferase: IFE19_10495.
- Phosphoenolpyruvate <=> Pyruvate. Nucleoside triphosphate + Pyruvate <=> NDP + Phosphoenolpyruvate (R02320, EC 2.7.1.40). Catalysed by pyruvate kinase: pyk.
- Oxaloacetate <=> L-Aspartate. L-Aspartate + H2O + Oxygen <=> Oxaloacetate + Ammonia + Hydrogen peroxide (R00357, EC 1.4.3.16). Catalysed by L-aspartate oxidase: IFE19_13870.
- Glyoxylate <=> Glycolate. Glycolate + NAD+ <=> Glyoxylate + NADH + H+ (R00717, EC 1.1.1.26). Catalysed by glyoxylate reductase: IFE19_17345.
- 2-Oxoglutarate <=> Succinyl-CoA. 2-Oxoglutarate + CoA + NAD+ <=> Succinyl-CoA + CO2 + NADH + H+ (R08549, EC 1.2.1.105). Catalysed by 2-oxoglutarate dehydrogenase E1 component: IFE19_17215; dihydrolipoyl dehydrogenase: lpdA; 2-oxoglutarate dehydrogenase E2 component (dihydrolipoamide succinyltransferase): odhB.
- D-Glutamate <=> D-Glutamine. D-Glutamine + H2O <=> D-Glutamate + Ammonia (R01579, EC 3.5.1.2). Catalysed by phosphoribosylformylglycinamidine synthase subunit PurQ / glutaminase: purQ.
- 2-Methylpropanoyl-CoA <=> 2-Methylprop-2-enoyl-CoA. 2-Methylpropanoyl-CoA + Acceptor <=> 2-Methylprop-2-enoyl-CoA + Reduced acceptor (R02661, EC 1.3.8.7). Catalysed by acyl-CoA dehydrogenase: IFE19_04190, IFE19_09995.
- 2-Methylprop-2-enoyl-CoA <=> (S)-3-Hydroxyisobutyryl-CoA. 2-Methylprop-2-enoyl-CoA + H2O <=> (S)-3-Hydroxyisobutyryl-CoA (R04224, EC 4.2.1.17). Catalysed by 3-hydroxyacyl-CoA dehydrogenase / enoyl-CoA hydratase / 3-hydroxybutyryl-CoA epimerase: IFE19_00375.
- (S)-3-Hydroxyisobutyrate <=> (S)-Methylmalonate semialdehyde. (S)-3-Hydroxyisobutyrate + NAD+ <=> (S)-Methylmalonate semialdehyde + NADH + H+ (R05066, EC 1.1.1.31). Catalysed by 3-hydroxyisobutyrate dehydrogenase: mmsB (IFE19_10275).
- (S)-Methylmalonate semialdehyde <=> Propanoyl-CoA. (S)-Methylmalonate semialdehyde + CoA + NAD+ <=> Propanoyl-CoA + CO2 + NADH + H+ (R00935, EC 1.2.1.27). Catalysed by malonate-semialdehyde dehydrogenase (acetylating) / methylmalonate-semialdehyde dehydrogenase: IFE19_11185.
- (S)-Methylmalonate semialdehyde <=> Methylmalonate. (S)-Methylmalonate semialdehyde + NAD+ + H2O <=> Methylmalonate + NADH + H+ (R03869, EC 1.2.1.3). Catalysed by aldehyde dehydrogenase (NAD+): IFE19_04740.
- (S)-Methylmalonate semialdehyde <=> L-3-Aminoisobutanoate. L-Alanine + (S)-Methylmalonate semialdehyde <=> Pyruvate + L-3-Aminoisobutanoate (R04187, EC 2.6.1.18). Catalysed by beta-alanine--pyruvate transaminase: IFE19_04710.
- 2-Methylpropanoyl-CoA <=> [Dihydrolipoyllysine-residue (2-methylpropanoyl)transferase] S-(2-methylpropanoyl)dihydrolipoyllysine. 2-Methylpropanoyl-CoA + Enzyme N6-(dihydrolipoyl)lysine <=> CoA + [Dihydrolipoyllysine-residue (2-methylpropanoyl)transferase] S-(2-methylpropanoyl)dihydrolipoyllysine (R02662, EC 2.3.1.168). Catalysed by 2-oxoisovalerate dehydrogenase E2 component (dihydrolipoyl transacylase): IFE19_00790.
- D-Phenylalanine <=> Phenylpyruvate. D-Phenylalanine + H2O + Quinone <=> Phenylpyruvate + Ammonia + Hydroquinone (R01374, EC 1.4.5.1). Catalysed by D-amino-acid dehydrogenase: IFE19_03490.
- Phenylpyruvate <=> 2-Hydroxyphenylacetate. Phenylpyruvate + Oxygen <=> 2-Hydroxyphenylacetate + CO2 (R01372, EC 1.13.11.27). Catalysed by 4-hydroxyphenylpyruvate dioxygenase: hppD.
- D-Phenylalanine <=> Phenylpyruvate. D-Phenylalanine + 2-Oxoglutarate <=> Phenylpyruvate + D-Glutamate (R01582, EC 2.6.1.21). Catalysed by D-alanine transaminase: IFE19_08150.
- 2-Phenylacetamide <=> Phenylacetic acid. 2-Phenylacetamide + H2O <=> Phenylacetic acid + Ammonia (R02540, EC 3.5.1.4). Catalysed by amidase: IFE19_04660.
- 2,5-Dihydroxybenzoate <=> Maleylpyruvate. 2,5-Dihydroxybenzoate + Oxygen <=> Maleylpyruvate (R02656, EC 1.13.11.4). Catalysed by gentisate 1,2-dioxygenase: gtdA (IFE19_06490).
- 3-Fumarylpyruvate <=> Fumarate + Pyruvate. 3-Fumarylpyruvate + H2O <=> Fumarate + Pyruvate (R01085, EC 3.7.1.20). Catalysed by fumarylpyruvate hydrolase: IFE19_06495, IFE19_17095.
- L-Phenylalanine <=> 2-Phenylacetamide. L-Phenylalanine + Oxygen <=> 2-Phenylacetamide + CO2 (R00698, EC 1.11.1.21). Catalysed by catalase-peroxidase: katG (IFE19_16725).
- L-Phenylalanine <=> L-Tyrosine. Tetrahydrobiopterin + L-Phenylalanine + Oxygen <=> Dihydrobiopterin + L-Tyrosine + H2O (R01795, EC 1.14.16.1). Catalysed by phenylalanine-4-hydroxylase: IFE19_10790.
- Ferulate <=> Feruloyl-CoA. Ferulate + CoA + ATP <=> Feruloyl-CoA + Products of ATP breakdown (R05744, EC 6.2.1.34). Catalysed by trans-feruloyl-CoA synthase: IFE19_04205.
- 4-Coumaryl alcohol <=> p-Hydroxyphenyl lignin (R04007, EC 1.11.1.21). Catalysed by catalase-peroxidase: katG.
- Coniferyl alcohol <=> Guaiacyl lignin (R02596, EC 1.11.1.21). Catalysed by catalase-peroxidase: katG.
- Sinapyl alcohol <=> Syringyl lignin (R03919, EC 1.11.1.21). Catalysed by catalase-peroxidase: katG.
- Itaconate <=> Itaconyl-CoA. ATP + Itaconate + CoA <=> ADP + Orthophosphate + Itaconyl-CoA (R02404, EC 6.2.1.5). Catalysed by succinyl-CoA synthetase alpha subunit: sucD; succinyl-CoA synthetase beta subunit: sucC.
- Itaconate <=> Itaconyl-CoA. Succinyl-CoA + Itaconate <=> Succinate + Itaconyl-CoA (R02407, EC 2.8.3.-). Catalysed by itaconate CoA-transferase: IFE19_14780.
- GTP <=> GMP. GTP + H2O <=> GMP + Diphosphate (R00426, EC 3.6.1.9). Catalysed by nucleoside triphosphate diphosphatase: mazG.
- GTP <=> Guanosine 3'-diphosphate 5'-triphosphate. ATP + GTP <=> AMP + Guanosine 3'-diphosphate 5'-triphosphate (R00429, EC 2.7.6.5). Catalysed by GTP diphosphokinase / guanosine-3',5'-bis(diphosphate) 3'-diphosphatase: IFE19_07105.
